Generated by homology with MetaCyc database (JunGeng/Microbiota-D3): C4 photosynthetic carbon assimilation cycle, PEPCK type
Organism: Parabacteroides merdae ATCC 43184
5 reactions and 5 genes.

- hydrogencarbonate + H+ <=> CO2 + H2O in the system. carbonic anhydrase;carbonate dehydratase;beta-carbonic anhydrase (EC 4.2.1.1), encoded by DY317_RS02065 [WP_005639274.1]. PMID 2433278.
- 2-oxoglutarate + L-alanine <=> L-glutamate + pyruvate in the system. alanine aminotransferase;alanine:2-oxoglutarate aminotransferase;alanine transaminase;glutamatemdashpyruvate aminotransferase;L-alanine:2-oxoglutarate aminotransferase (EC 2.6.1.2), encoded by DY317_RS14510 [WP_005640789.1].
- 2-oxoglutarate + L-aspartate <=> L-glutamate + oxaloacetate in the system. aspartate aminotransferase;aspartate transaminase (EC 2.6.1.1), encoded by DY317_RS07215 [WP_005650649.1].
- ATP + oxaloacetate => ADP + CO2 + phosphoenolpyruvate in the system. phosphoenolpyruvate carboxykinase (ATP) (EC 4.1.1.49), encoded by pckA [WP_005639947.1].
- (S)-malate + NADP+ => CO2 + NADPH + pyruvate in the system. malate dehydrogenase (oxaloacetate-decarboxylating) (NADP+) (EC 1.1.1.40), encoded by DY317_RS01905 [WP_005639332.1].

Genes: DY317_RS02065, DY317_RS14510, DY317_RS07215, pckA, DY317_RS01905